One subsystem of lactis_Fisetin (AndrasHartmann/OptPipe), a genome-scale metabolic model of Lactococcus lactis: 6 reactions and 11 genes.

reaction | equation | compartment | EC | gene rule | PMID
Arbutin 6 phosphate glucohydrolase | Arbutin 6 phosphate + H2O => D Glucose 6 phosphate + Hydroquinone | cytoplasm | 3.2.1.86 | llmg_0441 or llmg_1455 | -
Dihydroxyacetone phosphotransferase | Dihydroxyacetone + Phosphoenolpyruvate => Dihydroxyacetone_phosphate + Pyruvate | cytoplasm | 2.7.1.121 | (llmg_0255 and llmg_0257) and llmg_0258 and llmg_0126 and llmg_0127 | -
deoxyribose phosphate aldolase | 2 Deoxy D ribose 5 phosphate => Acetaldehyde + Glyceraldehyde 3 phosphate | cytoplasm | 4.1.2.4 | llmg_1062 | -
lactase | H2O + Lactose => D_Galactose + D_Glucose | cytoplasm | 3.2.1.108, 3.2.1.23 | llmg_1456 | -
mannitol 1 phosphate 5 dehydrogenase | D Mannitol 1 phosphate + NAD+ <=> D Fructose 6 phosphate + H + Nicotinamide adenine dinucleotide reduced | cytoplasm | 1.1.1.17 | llmg_0025 | -
ribokinase | ATP + D_Ribose => ADP + H + alpha D Ribose 5 phosphate | cytoplasm | 2.7.1.15 | llmg_0785 | -

Subsystem: Alternate Carbon Metabolism